One subsystem of Path2Models BMID000000140507, a genome-scale metabolic model of Listeria monocytogenes serotype 4b (strain F2365): 1 reaction and 1 gene.
The model assigns no subsystems; reactions are grouped by the KEGG pathway of their KEGG reaction, so a group may be only a fragment of its pathway. Arrows are two-way because the pipeline did not curate directions.

- (S)-lactate + acetyl-CoA(4-) <=> lactoyl-CoA(4-) + acetate in the intracellular. R05508 (EC 2.8.3.1), encoded by LMOf2365_2204.

Subsystem: Styrene degradation